Path2Models BMID000000142107: Peptidoglycan biosynthesis
Organism: Mycobacterium tuberculosis KZN 605
14 reactions and 10 genes.
The model assigns no subsystems; reactions are grouped by the KEGG pathway of their KEGG reaction, so a group may be only a fragment of its pathway. Arrows are two-way because the pipeline did not curate directions.

- H(+) + UDP-N-acetylmuramoyl-L-alanyl-D-glutamyl-6-carboxy-L-lysyl-D-alanyl-D-alanine + ADP + phosphate <=> UDP-N-acetylmuramoyl-L-alanyl-D-gamma-glutamyl-meso-2,6-diaminoheptanedioate(4-) + ATP + D-alanyl-D-alanine in the intracellular. UDP-N-acetylmuramoyl-L-alanyl-D-glutamyl-meso-2,6-diaminoheptanedioate:D-alanyl-D-alanine ligase(ADP-forming) (EC 6.3.2.10, 6.3.2.15), encoded by TBXG_001806. KEGG R04617.
- H(+) + D-alanyl-D-alanine + ADP + phosphate <=> 2 D-alanine zwitterion + ATP in the intracellular. D-alanine:D-alanine ligase (ADP-forming) (EC 6.3.2.4), encoded by TBXG_000979. KEGG R01150.
- H(+) + ADP + UDP-N-acetyl-alpha-D-muramoyl-L-alanyl-gamma-D-glutamyl-L-lysyl-D-alanyl-D-alanine + phosphate <=> ATP + D-alanyl-D-alanine + UDP-N-acetylmuramoyl-L-alanyl-D-gamma-glutamyl-L-lysine(3-) in the intracellular. UDP-N-acetylmuramoyl-L-alanyl-D-glutamyl-L-lysine:alanyl-D-alanine ligase (ADP-forming) (EC 6.3.2.10), encoded by TBXG_001806. KEGG R04573.
- H(+) + UDP-N-acetylmuramoyl-L-alanyl-D-gamma-glutamyl-meso-2,6-diaminoheptanedioate(4-) + ADP + phosphate <=> ATP + meso-2,6-diaminopimelic acid dizwitterion + UDP-N-acetylmuramoyl-L-alanyl-D-glutamate(4-) in the intracellular. UDP-N-acetylmuramoyl-L-alanyl-D-glutamate:(L)-meso-2,6-diaminoheptanedioate gamma-ligase (ADP-forming) (EC 6.3.2.13), encoded by TBXG_001805. KEGG R02788.
- H(+) + ADP + phosphate + UDP-N-acetylmuramoyl-L-alanyl-D-glutamate(4-) <=> UDP-N-acetylmuramoyl-L-alaninate(3-) + ATP + D-glutamate in the intracellular. UDP-N-acetylmuramoyl-L-alanine:D-glutamate ligase(ADP-forming) (EC 6.3.2.9), encoded by TBXG_001808. KEGG R02783.
- H(+) + UDP-N-acetylmuramoyl-L-alaninate(3-) + ADP + phosphate <=> ATP + L-alanine zwitterion + UDP-N-acetyl-alpha-D-muramate in the intracellular. UDP-N-acetylmuramate:L-alanine ligase (ADP-forming) (EC 6.3.2.8), encoded by TBXG_001811. KEGG R03193.
- H(+) + NADH(2-) + UDP-N-acetyl-3-O-(1-carboxylatovinyl)-alpha-D-glucosamine <=> UDP-N-acetyl-alpha-D-muramate + NAD(+) in the intracellular. UDP-N-acetylmuramate:NADP+ oxidoreductase (EC 1.1.1.158), encoded by TBXG_000483. KEGG R03191.
- H(+) + UDP-N-acetyl-3-O-(1-carboxylatovinyl)-alpha-D-glucosamine + NADPH <=> NADP(+) + UDP-N-acetyl-alpha-D-muramate in the intracellular. UDP-N-acetylmuramate:NADP+ oxidoreductase (EC 1.1.1.158), encoded by TBXG_000483. KEGG R03192.
- H2O + Undecaprenyl diphosphate <=> H(+) + ditrans,octacis-undecaprenyl phosphate + phosphate in the intracellular. undecaprenyl-diphosphate phosphohydrolase (EC 3.6.1.27), encoded by TBXG_001828. KEGG R05627.
- undecaprenyldiphosphonato-N-acetylmuramoyl-L-alanyl-D-gamma-glutamyl-L-lysyl-D-alanyl-D-alanine + UMP(2-) <=> UDP-N-acetyl-alpha-D-muramoyl-L-alanyl-gamma-D-glutamyl-L-lysyl-D-alanyl-D-alanine + ditrans,octacis-undecaprenyl phosphate in the intracellular. UDPMurAc(oyl-L-Ala-D-gamma-Glu-L-Lys-D-Ala-D-Ala):undecaprenyl-phosphate phospho-N-acetylmuramoyl-pentapeptide-transferase (EC 2.7.8.13), encoded by TBXG_001807. KEGG R05629.
- UDP-N-acetylmuramoyl-L-alanyl-D-glutamyl-6-carboxy-L-lysyl-D-alanyl-D-alanine + ditrans,octacis-undecaprenyl phosphate <=> N-acetylmuramoyl-L-alanyl-D-glutamyl-meso-2,6-diaminopimelyl-D-alanyl-D-alanine-diphosphoundecaprenol + UMP(2-) in the intracellular. UDP-N-acetylmuramoyl-L-alanyl-gamma-D-glutamyl-meso-2,6-diaminopimeloyl-D-alanyl-D-alanine:undecaprenyl-phosphate phospho-N-acetylmuramoyl-pentapeptide-transferase (EC 2.7.8.13), encoded by TBXG_001807. KEGG R05630.
- H(+) + N-acetylmuramoyl-L-alanyl-D-glutamyl-meso-2,6-diaminopimelyl-D-alanyl-D-alanine-diphosphoundecaprenyl-N-acetylglucosamine + UDP <=> N-acetylmuramoyl-L-alanyl-D-glutamyl-meso-2,6-diaminopimelyl-D-alanyl-D-alanine-diphosphoundecaprenol + UDP-N-acetyl-alpha-D-glucosamine(2-) in the intracellular. UDP-N-acetyl-D-glucosamine:undecaprenyl-diphospho-N-acetylmuramoyl-L-alanyl-gamma-D-glutamyl-meso-2,6-diaminopimeloyl-D-alanyl-D-alanine 4-beta-N-acetylglucosaminlytransferase (EC 2.4.1.227), encoded by TBXG_001810. KEGG R05032, R06174.
- UDP-N-acetyl-alpha-D-glucosamine(2-) + phosphoenolpyruvate <=> UDP-N-acetyl-3-O-(1-carboxylatovinyl)-alpha-D-glucosamine + phosphate in the intracellular. Phosphoenolpyruvate:UDP-N-acetyl-D-glucosamine 1-carboxyvinyl-transferase (EC 2.5.1.7), encoded by TBXG_002645. KEGG R00660.
- H(+) + undecaprenyldiphosphonato-N-acetyl-(N-acetylglucosaminyl)muramoyl-L-alanyl-gamma-D-glutamyl-L-lysyl-D-alanyl-D-alanine + UDP <=> undecaprenyldiphosphonato-N-acetylmuramoyl-L-alanyl-D-gamma-glutamyl-L-lysyl-D-alanyl-D-alanine + UDP-N-acetyl-alpha-D-glucosamine(2-) in the intracellular. UDP-N-acetyl-D-glucosamine:N-acetyl-alpha-D-muramyl(oyl-L-Ala-gamma-D-Glu-L-Lys-D-Ala-D-Ala)-diphosphoundecaprenol 4-beta-N-acetylglucosaminlytransferase (EC 2.4.1.227), encoded by TBXG_001810. KEGG R05662, R06173.